# Cardiolipin Biosynthesis CL(i-12:0/i-16:0/19:0/19:0) (SMP0442028)

Organism: Homo sapiens
Category: Metabolite Pathway / Metabolic

## Summary
Cardiolipin (CL) is an important component of the inner mitochondrial membrane where it constitutes about 20% of the total lipid composition. It is essential for the optimal function of numerous enzymes that are involved in mitochondrial energy metabolism (Wikipedia). Cardiolipin biosynthesis occurs mainly in the mitochondria, but there also exists an alternative synthesis route for CDP-diacylglycerol that takes place in the endoplasmic reticulum. This second route may supplement this pathway. All membrane-localized enzymes are coloured dark green in the image. First, dihydroxyacetone phosphate (or glycerone phosphate) from glycolysis is used by the cytosolic enzyme glycerol-3-phosphate dehydrogenase [NAD(+)] to synthesize sn-glycerol 3-phosphate. Second, the mitochondrial outer membrane enzyme glycerol-3-phosphate acyltransferase esterifies an acyl-group to the sn-1 position of sn-glycerol 3-phosphate to form 1-acyl-sn-glycerol 3-phosphate (lysophosphatidic acid or LPA). Third, the enzyme 1-acyl-sn-glycerol-3-phosphate acyltransferase converts LPA into phosphatidic acid (PA or 1,2-diacyl-sn-glycerol 3-phosphate) by esterifying an acyl-group to the sn-2 position of the glycerol backbone. PA is then transferred to the inner mitochondrial membrane to continue cardiolipin synthesis. Fourth, magnesium-dependent phosphatidate cytidylyltransferase catalyzes the conversion of PA into CDP-diacylglycerol. Fifth, CDP-diacylglycerol--glycerol-3-phosphate 3-phosphatidyltransferase synthesizes phosphatidylglycerophosphate (PGP). Sixth, phosphatidylglycerophosphatase and protein-tyrosine phosphatase dephosphorylates PGP to form phosphatidylglycerol (PG). Last, cardiolipin synthase catalyzes the synthesis of cardiolipin by transferring a phosphatidyl group from a second CDP-diacylglycerol to PG. It requires a divalent metal cation cofactor.

## References
PMID 16678169, PMID 21173190, PMID 22409430, PMID 16460752, PMID 24549054, PMID 7772607, PMID 14702039, PMID 17974005